Fatty acid biosynthesis in Saccharomyces cerevisiae S288C
Subsystem of The Consensus Genome-Scale Metabolic Model of Yeast (hongzhonglu/digital_cell_course), a genome-scale metabolic model of Saccharomyces cerevisiae S288C. It holds 28 reactions and 11 genes.

1. acetyl-CoA ACP transacylase (r_0099)
   acetyl-CoA + ACP1 ⇌ acetyl-ACP + coenzyme A  (mitochondrion)
   Genes: ACP1 [YKL192C]
   Evidence: PMID 15387819

2. acetyl-CoA carboxylase, reaction (r_0109), EC 6.3.4.14
   acetyl-CoA + ATP + bicarbonate → ADP + H+ + malonyl-CoA + phosphate  (cytoplasm)
   Genes: BPL1 [YDL141W] and ACC1 [YNR016C]

3. fatty-acyl-CoA synthase (n-C16:0CoA) (r_2140), EC 2.3.1.86
   acetyl-CoA + 21 H+ + 7 malonyl-CoA + 14 NADPH → 7 carbon dioxide + 7 coenzyme A + 7 H2O + 14 NADP(+) + palmitoyl-CoA  (cytoplasm)
   Genes: FAS1 [YKL182W] and FAS2 [YPL231W]
   Evidence: PMID 22345606

4. fatty-acyl-CoA synthase (n-C18:0CoA) (r_2141), EC 2.3.1.86
   acetyl-CoA + 24 H+ + 8 malonyl-CoA + 16 NADPH → 8 carbon dioxide + 8 coenzyme A + 8 H2O + 16 NADP(+) + stearoyl-CoA  (cytoplasm)
   Genes: FAS1 [YKL182W] and FAS2 [YPL231W]
   Evidence: PMID 22345606

5. malonyl-CoA-ACP transacylase (r_0721), EC 2.3.1.39
   malonyl-CoA + ACP1 ⇌ carboxyacetyl-ACP + coenzyme A  (mitochondrion)
   Genes: ACP1 [YKL192C] and MCT1 [YOR221C]
   Evidence: PMID 15387819

6. fatty-acid--CoA ligase (dodecanoate), ER membrane (r_2194), EC 6.2.1.3
   coenzyme A + ATP + laurate ⇌ lauroyl-CoA + AMP + diphosphate  (endoplasmic reticulum membrane)
   Genes: FAA1 [YOR317W]
   Evidence: PMID 22345606

7. fatty-acid--CoA ligase (tetradecanoate), ER membrane (r_2195), EC 6.2.1.3
   coenzyme A + ATP + myristate ⇌ myristoyl-CoA + AMP + diphosphate  (endoplasmic reticulum membrane)
   Genes: FAA4 [YMR246W] or FAA1 [YOR317W]
   Evidence: PMID 22345606

8. fatty-acid--CoA ligase (hexadecanoate), ER membrane (r_2196), EC 6.2.1.3
   coenzyme A + ATP + palmitate ⇌ palmitoyl-CoA + AMP + diphosphate  (endoplasmic reticulum membrane)
   Genes: FAA4 [YMR246W] or FAA1 [YOR317W]
   Evidence: PMID 22345606

9. fatty-acid--CoA ligase (hexadecenoate), ER membrane (r_2197), EC 6.2.1.3
   coenzyme A + ATP + palmitoleate ⇌ palmitoleoyl-CoA(4-) + AMP + diphosphate  (endoplasmic reticulum membrane)
   Genes: FAA4 [YMR246W] or FAA1 [YOR317W]
   Evidence: PMID 22345606

10. fatty-acid--CoA ligase (octadecanoate), ER membrane (r_2198), EC 6.2.1.3
   coenzyme A + ATP + stearate ⇌ stearoyl-CoA + AMP + diphosphate  (endoplasmic reticulum membrane)
   Genes: FAA4 [YMR246W] or FAA1 [YOR317W]
   Evidence: PMID 22345606

11. fatty-acid--CoA ligase (octadecenoate), ER membrane (r_2199), EC 6.2.1.3
   coenzyme A + ATP + oleate ⇌ oleoyl-CoA + AMP + diphosphate  (endoplasmic reticulum membrane)
   Genes: FAA4 [YMR246W] or FAA1 [YOR317W]
   Evidence: PMID 22345606

12. fatty-acid--CoA ligase (dodecanoate), lipid particle (r_2200), EC 6.2.1.3
   coenzyme A + ATP + laurate ⇌ diphosphate + AMP + lauroyl-CoA  (lipid particle)
   Genes: FAA1 [YOR317W]
   Evidence: PMID 22345606

13. fatty-acid--CoA ligase (tetradecanoate), lipid particle (r_2201), EC 6.2.1.3
   coenzyme A + ATP + myristate ⇌ diphosphate + AMP + myristoyl-CoA  (lipid particle)
   Genes: FAA4 [YMR246W] or FAA1 [YOR317W]
   Evidence: PMID 22345606

14. fatty-acid--CoA ligase (hexadecanoate), lipid particle (r_2202), EC 6.2.1.3
   coenzyme A + ATP + palmitate ⇌ diphosphate + AMP + palmitoyl-CoA  (lipid particle)
   Genes: FAA4 [YMR246W] or FAA1 [YOR317W]
   Evidence: PMID 22345606

15. fatty-acid--CoA ligase (hexadecenoate), lipid particle (r_2203), EC 6.2.1.3
   coenzyme A + ATP + palmitoleate ⇌ diphosphate + AMP + palmitoleoyl-CoA(4-)  (lipid particle)
   Genes: FAA4 [YMR246W] or FAA1 [YOR317W]
   Evidence: PMID 22345606

16. fatty-acid--CoA ligase (octadecanoate), lipid particle (r_2204), EC 6.2.1.3
   coenzyme A + ATP + stearate ⇌ diphosphate + AMP + stearoyl-CoA  (lipid particle)
   Genes: FAA4 [YMR246W] or FAA1 [YOR317W]
   Evidence: PMID 22345606

17. fatty-acid--CoA ligase (octadecenoate), lipid particle (r_2205), EC 6.2.1.3
   coenzyme A + ATP + oleate ⇌ diphosphate + AMP + oleoyl-CoA  (lipid particle)
   Genes: FAA4 [YMR246W] or FAA1 [YOR317W]
   Evidence: PMID 22345606

18. fatty-acid--CoA ligase (arachidate), cell envelope (r_2209), EC 6.2.1.3
   ATP + coenzyme A + arachidate ⇌ AMP + diphosphate + icosanoyl-CoA  (cell envelope)
   Genes: FAA3 [YIL009W]
   Evidence: PMID 22345606

19. fatty-acid--CoA ligase (behenate), cell envelope (r_2210), EC 6.2.1.3
   ATP + coenzyme A + behenate ⇌ AMP + diphosphate + docosanoyl-CoA  (cell envelope)
   Genes: FAA3 [YIL009W]
   Evidence: PMID 22345606

20. fatty-acid--CoA ligase (lignoceric acid), cell envelope (r_2211), EC 6.2.1.3
   ATP + coenzyme A + lignoceric acid ⇌ AMP + diphosphate + tetracosanoyl-CoA  (cell envelope)
   Genes: FAA3 [YIL009W]
   Evidence: PMID 22345606

21. fatty-acid--CoA ligase (cerotic acid), cell envelope (r_2212), EC 6.2.1.3
   ATP + coenzyme A + cerotic acid ⇌ AMP + diphosphate + hexacosanoyl-CoA  (cell envelope)
   Genes: FAA3 [YIL009W]
   Evidence: PMID 22345606

22. fatty-acid--CoA ligase (behenate), ER membrane (r_2213)
   coenzyme A + ATP + behenate ⇌ docosanoyl-CoA + AMP + diphosphate  (endoplasmic reticulum membrane)
   Genes: FAT1 [YBR041W]
   Evidence: PMID 22345606

23. fatty-acid--CoA ligase (lignoceric acid), ER membrane (r_2214)
   coenzyme A + ATP + lignoceric acid ⇌ tetracosanoyl-CoA + AMP + diphosphate  (endoplasmic reticulum membrane)
   Genes: FAT1 [YBR041W]
   Evidence: PMID 22345606

24. fatty-acid--CoA ligase (cerotic acid), ER membrane (r_2215)
   coenzyme A + ATP + cerotic acid ⇌ hexacosanoyl-CoA + AMP + diphosphate  (endoplasmic reticulum membrane)
   Genes: FAT1 [YBR041W]
   Evidence: PMID 22345606

25. fatty-acid--CoA ligase (behenate), lipid particle (r_2216)
   coenzyme A + ATP + behenate ⇌ diphosphate + AMP + docosanoyl-CoA  (lipid particle)
   Genes: FAT1 [YBR041W]
   Evidence: PMID 22345606

26. fatty-acid--CoA ligase (lignoceric acid), lipid particle (r_2217)
   coenzyme A + ATP + lignoceric acid ⇌ diphosphate + AMP + tetracosanoyl-CoA  (lipid particle)
   Genes: FAT1 [YBR041W]
   Evidence: PMID 22345606

27. fatty-acid--CoA ligase (cerotic acid), lipid particle (r_2218)
   coenzyme A + ATP + cerotic acid ⇌ diphosphate + AMP + hexacosanoyl-CoA  (lipid particle)
   Genes: FAT1 [YBR041W]
   Evidence: PMID 22345606

28. long-chain-fatty-acid---CoA ligase (r_4584), EC 6.2.1.3
   ATP + coenzyme A + (9Z,12Z)-octadecadienoate → AMP + diphosphate + trans-2,cis-9-octadecadienoyl-CoA  (cytoplasm)
   Genes: FAA1 [YOR317W] or FAA2 [YER015W] or FAA4 [YMR246W] or FAA3 [YIL009W]
   Note: metabolites observed in metabolomics data (PR #156)

Genes: ACP1, BPL1, ACC1, MCT1, FAS1, FAS2, FAA1, FAA4, FAA3, FAT1, FAA2